Ether lipid metabolism in Faucicola osloensis
Subsystem of 34062.31 (emmamglass/PATHGENN), a genome-scale metabolic model of Faucicola osloensis. It holds 3 reactions and 2 genes.
The model file names no subsystems; reactions are grouped by the subsystem or pathway that their identifiers have in BiGG, VMH, KEGG or MetaCyc, so a group may be only a fragment of its pathway.
Gene identifiers with a prefix, such as dex:HWD60_04795, appear to be sequence matches in KEGG and can belong to other species.

1. R07385 (rxn33140_c), EC 3.1.4.4
   Plasmenylethanolamine + H2O <=> Aminoethanol + 2-Acyl-1-(1-alkenyl)-sn-glycero-3-phosphate + H+  (cytosol)
   Genes: dex:HWD60_04795

2. Plasmanylcholine 2-acylhydrolase (rxn07264_c), EC 3.1.1.4
   1-Radyl-2-acyl-sn-glycero-3-phosphocholine + H2O <=> 1-Alkyl-sn-glycero-3-phosphocholine + Carboxylic acid + H+  (cytosol)
   Genes: mos:AXE82_03585

3. Plasmenylethanolamine 2-acylhydrolase (rxn07256_c), EC 3.1.1.4
   H2O + Plasmenylethanolamine <=> 1-Alkenylglycerophosphoethanolamine + Carboxylic acid + H+  (cytosol)
   Genes: mos:AXE82_03585